Organism: Rattus norvegicus
Category: Metabolic

## Summary
A triglyceride (TG, triacylglycerol, TAG, or triacylglyceride) is an ester derived from glycerol and three fatty acids. Triglycerides are the main constituents of body fat in humans and other animals, as well as vegetable fat. They are also present in the blood to enable the bidirectional transference of adipose fat and blood glucose from the liver, and are a major component of human skin oils (Wikipedia). De novo biosynthesis of triglycerides is also known as the phosphatidic acid pathway, and it is mainly associated with the liver and adipose tissue. All membrane-localized enzymes are coloured dark green in the image. First, dihydroxyacetone phosphate (or glycerone phosphate) from glycolysis is used by the cytosolic enzyme glycerol-3-phosphate dehydrogenase [NAD(+)] to synthesize sn-glycerol 3-phosphate. Second, the mitochondrial outer membrane enzyme glycerol-3-phosphate acyltransferase esterifies an acyl-group to the sn-1 position of sn-glycerol 3-phosphate to form 1-acyl-sn-glycerol 3-phosphate (lysophosphatidic acid or LPA). The next three steps are localized to the endoplasmic reticulum membrane. The enzyme 1-acyl-sn-glycerol-3-phosphate acyltransferase converts LPA into phosphatidic acid (1,2-diacyl-sn-glycerol 3-phosphate) by esterifying an acyl-group to the sn-2 position of the glycerol backbone. Next, magnesium-dependent phosphatidate phosphatase catalyzes the conversion of phosphatidic acid into diacylglycerol. Last, the enzyme diacylglycerol O-acyltransferase synthesizes triacylglycerol from diacylglycerol and a fatty acyl-CoA.

## Steps
1. NADH + Dihydroxyacetone phosphate + Hydrogen Ion => NAD + Glycerol 3-phosphate; catalyst: Glycerol-3-phosphate dehydrogenase [NAD(+)], cytoplasmic (Gpd1l)
2. Glycerol 3-phosphate + Stearidonoyl-CoA => Coenzyme A + LPA(18:4(6Z,9Z,12Z,15Z)/0:0); catalyst: Glycerol-3-phosphate acyltransferase 2, mitochondrial (Gpat2)
3. Transport: LPA(18:4(6Z,9Z,12Z,15Z)/0:0) [Mitochondrial Outer Membrane] => LPA(18:4(6Z,9Z,12Z,15Z)/0:0) [Endoplasmic Reticulum Membrane]
4. Dihomo-gamma-Linolenoyl-CoA + LPA(18:4(6Z,9Z,12Z,15Z)/0:0) => Coenzyme A + PA(18:4(6Z,9Z,12Z,15Z)/20:3(8Z,11Z,14Z)); catalyst: 1-acylglycerol-3-phosphate O-acyltransferase 1
5. Water + PA(18:4(6Z,9Z,12Z,15Z)/20:3(8Z,11Z,14Z)) => DG(18:4(6Z,9Z,12Z,15Z)/20:3(8Z,11Z,14Z)/0:0) + Phosphate; catalyst: Lipin 2
6. DG(18:4(6Z,9Z,12Z,15Z)/20:3(8Z,11Z,14Z)/0:0) + Arachidonyl-CoA => Coenzyme A + TG(18:4(6Z,9Z,12Z,15Z)/20:3(8Z,11Z,14Z)/20:4(5Z,8Z,11Z,14Z)); catalyst: Diacylglycerol O-acyltransferase (Dgat1)

## Linked pathways
Glycolysis via Dihydroxyacetone phosphate

## Proteins
Glycerol-3-phosphate dehydrogenase [NAD(+)] (Gpd1l, D3ZAP9); Glycerol-3-phosphate acyltransferase 2, mitochondrial (Gpat2, D3ZI76); 1-acylglycerol-3-phosphate O-acyltransferase 1; Lipin 2; Diacylglycerol O-acyltransferase 1 (Dgat1, Q9ERM3)

## Metabolites
Arachidonyl-CoA; Coenzyme A; DG(18:4(6Z,9Z,12Z,15Z)/20:3(8Z,11Z,14Z)/0:0); Dihomo-gamma-Linolenoyl-CoA; Dihydroxyacetone phosphate; Glycerol 3-phosphate; Hydrogen Ion; LPA(18:4(6Z,9Z,12Z,15Z)/0:0); NAD; NADH; PA(18:4(6Z,9Z,12Z,15Z)/20:3(8Z,11Z,14Z)); Phosphate; Stearidonoyl-CoA; TG(18:4(6Z,9Z,12Z,15Z)/20:3(8Z,11Z,14Z)/20:4(5Z,8Z,11Z,14Z)); Water

Pathway: De Novo Triacylglycerol Biosynthesis TG(18:4(6Z,9Z,12Z,15Z)/20:3(8Z,11Z,14Z)/20:4(5Z,8Z,11Z,14Z)) (SMP0091366, PW092386)